Prochlorococcus_marinus_subsp._pastoris_str._CCMP1986_SEED_model (yw595/SEED): Valine, leucine and isoleucine degradation
Organism: Prochlorococcus marinus subsp. pastoris str. CCMP1986
3 reactions and 1 gene.
The model file names no subsystems; reactions are grouped by the subsystem or pathway that their identifiers have in BiGG, VMH, KEGG or MetaCyc, so a group may be only a fragment of its pathway.

reaction | equation | compartment | EC | gene rule | PMID
rxn00903: L-Valine:2-oxoglutarate aminotransferase | 2-Oxoglutarate + L-Valine <=> L-Glutamate + 3-Methyl-2-oxobutanoate | cytosol | 2.6.1.6 | peg.875 | -
rxn01575: L-Isoleucine:2-oxoglutarate aminotransferase | 2-Oxoglutarate + L-Isoleucine <=> L-Glutamate + 3MOP | cytosol | 2.6.1.42 | peg.875 | -
rxn00806: L-Leucine:2-oxoglutarate aminotransferase | 2-Oxoglutarate + L-Leucine <=> L-Glutamate + 4MOP | cytosol | 2.6.1.6 | peg.875 | -